Murein Biosynthesis in an organism or community that the file does not name
Subsystem of bin_41 (hariszaf/microbetag), a genome-scale metabolic model of an organism or community that the file does not name. It holds 6 reactions and 7 genes.
The model file names no subsystems; reactions are grouped by the subsystem or pathway that their identifiers have in BiGG, VMH, KEGG or MetaCyc, so a group may be only a fragment of its pathway.

- H2O + Two linked disacharide pentapeptide and tripeptide murein units (uncrosslinked, middle of chain) => D-Alanine + Two linked disacharide tetrapeptide and tripeptide murein units (uncrosslinked, middle of chain) in the periplasm. Murein D,D-carboxypeptidase (murein5p3p) (periplasm) (EC 3.4.16.4), no gene assigned.
- 2 Undecaprenyl-diphospho-N-acetylmuramoyl-(N-acetylglucosamine)-L-ala-D-glu-meso-2,6-diaminopimeloyl-D-ala-D-ala [cytosol] => 2 H+ [cytosol] + Two linked disacharide pentapeptide murein units (uncrosslinked, middle of chain) [periplasm] + 2 Undecaprenyl diphosphate [cytosol]. Murein polymerizing transglycosylase, encoded by bin_41_peg_2147 or bin_41_peg_3630 or bin_41_peg_6487 or (bin_41_peg_2143 and bin_41_peg_6487) or (bin_41_peg_2261 and bin_41_peg_6487).
- Two linked disacharide pentapeptide murein units (uncrosslinked, middle of chain) => D-Alanine + Two disacharide linked murein units, pentapeptide crosslinked tetrapeptide (A2pm->D-ala) (middle of chain) in the periplasm. Murein crosslinking transpeptidase 1A:(A2pm->D-ala) (periplasm), encoded by bin_41_peg_2289 or bin_41_peg_926.
- H2O + Two disacharide linked murein units, pentapeptide crosslinked tetrapeptide (A2pm->D-ala) (middle of chain) => D-Alanine + Two disacharide linked murein units, tetrapeptide corsslinked tetrapeptide (A2pm->D-ala) (middle of chain) in the periplasm. Murein D,D-carboxypeptidase (murein5px4p) (periplasm) (EC 3.4.16.4), no gene assigned.
- Two linked disacharide pentapeptide murein units (uncrosslinked, middle of chain) => D-Alanyl-D-alanine + Two disacharide linked murein units, pentapeptide corsslinked tripeptide (A2pm->A2pm) (middle of chain) in the periplasm. Murein crosslinking transpeptidase 1B:(A2pm->A2pm) (periplasm), encoded by bin_41_peg_926.
- H2O + Two disacharide linked murein units, pentapeptide corsslinked tripeptide (A2pm->A2pm) (middle of chain) => D-Alanyl-D-alanine + Two disacharide linked murein units, tripeptide crosslinked tripeptide (A2pm->A2pm) (middle of chain) in the periplasm. Murein L,D-carboxypeptidase (murein5px3p) (periplasm) (EC 3.4.17.13), no gene assigned.

Genes: bin_41_peg_2289, bin_41_peg_926, bin_41_peg_2147, bin_41_peg_3630, bin_41_peg_6487, bin_41_peg_2143, bin_41_peg_2261